Cardiolipin Biosynthesis CL(i-13:0/a-21:0/i-22:0/i-20:0) (SMP0056538, PW057456)

Organism: Homo sapiens
Category: Disease

Description
Cardiolipin (CL) is an important component of the inner mitochondrial membrane where it constitutes about 20% of the total lipid composition. It is essential for the optimal function of numerous enzymes that are involved in mitochondrial energy metabolism. (Wikipedia) Cardiolipin biosynthesis occurs mainly in the mitochondria, but there also exists an alternative synthesis route for CDP-diacylglycerol that takes place in the endoplasmic reticulum. This second route may supplement this pathway. All membrane-localized enzymes are coloured dark green in the image. First, dihydroxyacetone phosphate (or glycerone phosphate) from glycolysis is used by the cytosolic enzyme glycerol-3-phosphate dehydrogenase [NAD(+)] to synthesize sn-glycerol 3-phosphate. Second, the mitochondrial outer membrane enzyme glycerol-3-phosphate acyltransferase esterifies an acyl-group to the sn-1 position of sn-glycerol 3-phosphate to form 1-acyl-sn-glycerol 3-phosphate (lysophosphatidic acid or LPA). Third, the enzyme 1-acyl-sn-glycerol-3-phosphate acyltransferase converts LPA into phosphatidic acid (PA or 1,2-diacyl-sn-glycerol 3-phosphate) by esterifying an acyl-group to the sn-2 position of the glycerol backbone. PA is then transferred to the inner mitochondrial membrane to continue cardiolipin synthesis. Fourth, magnesium-dependent phosphatidate cytidylyltransferase catalyzes the conversion of PA into CDP-diacylglycerol. Fifth, CDP-diacylglycerol--glycerol-3-phosphate 3-phosphatidyltransferase synthesizes phosphatidylglycerophosphate (PGP). Sixth, phosphatidylglycerophosphatase and protein-tyrosine phosphatase dephosphorylates PGP to form phosphatidylglycerol (PG). Last, cardiolipin synthase catalyzes the synthesis of cardiolipin by transferring a phosphatidyl group from a second CDP-diacylglycerol to PG. It requires a divalent metal cation cofactor. Newly synthesized cardiolipins undergo remodeling, a process carried out by the enzyme tafazzin. A mutated tafazzin gene disrupts this post-synthetic remodeling and causes Barth syndrome (BTHS), an X-linked human disease (PMID: 16973164). BTHS patients seem to lack acyl specificity and consequently, many potential cardiolipin species can exist (PMID: 16226238).

Steps
1. NADH + Dihydroxyacetone phosphate + Hydrogen Ion => NAD + Glycerol 3-phosphate; enzyme: Glycerol-3-phosphate dehydrogenase [NAD(+)], cytoplasmic (GPD1)
2. Isotridecanoyl-CoA + Glycerol 3-phosphate => Coenzyme A + LPA(i-13:0/0:0); enzyme: Glycerol-3-phosphate acyltransferase 1, mitochondrial (GPAM)
3. LPA(i-13:0/0:0) + Anteisoheneicosanoyl-CoA => Coenzyme A + PA(i-13:0/a-21:0); enzyme: 1-acyl-sn-glycerol-3-phosphate acyltransferase epsilon (AGPAT5)
4. Cytidine triphosphate + PA(i-13:0/a-21:0) => Pyrophosphate + CDP-DG(i-13:0/a-21:0); enzyme: Phosphatidate cytidylyltransferase 2 (CDS2); EC 2.7.7.41
5. CDP-DG(i-13:0/a-21:0) + Glycerol 3-phosphate => Cytidine monophosphate + PGP(i-13:0/a-21:0); enzyme: CDP-diacylglycerol--glycerol-3-phosphate 3-phosphatidyltransferase, mitochondrial (PGS1); EC 2.7.8.5
6. PGP(i-13:0/a-21:0) + Water => PG(i-13:0/a-21:0) + Phosphate; enzyme: Phosphatidylglycerophosphatase and protein-tyrosine phosphatase 1 (PTPMT1)
7. PG(i-13:0/a-21:0) + CDP-DG(i-22:0/i-20:0) => Cytidine monophosphate + CL(i-13:0/a-21:0/i-22:0/i-20:0); enzyme: Cardiolipin synthase (CRLS1)

Linked pathways
Glycolysis via Dihydroxyacetone phosphate

Proteins
Phosphatidate cytidylyltransferase 2 (CDS2, O95674); Cardiolipin synthase (CRLS1, Q9UJA2); CDP-diacylglycerol--glycerol-3-phosphate 3-phosphatidyltransferase, mitochondrial (PGS1, Q32NB8); Glycerol-3-phosphate acyltransferase 1, mitochondrial (GPAM, Q9HCL2); Glycerol-3-phosphate dehydrogenase [NAD(+)], cytoplasmic (GPD1, P21695); Phosphatidylglycerophosphatase and protein-tyrosine phosphatase 1 (PTPMT1, Q8WUK0); 1-acyl-sn-glycerol-3-phosphate acyltransferase epsilon (AGPAT5, Q9NUQ2)

Metabolites
Anteisoheneicosanoyl-CoA; CDP-DG(i-13:0/a-21:0); CDP-DG(i-22:0/i-20:0); CL(i-13:0/a-21:0/i-22:0/i-20:0); Coenzyme A; Cytidine monophosphate; Cytidine triphosphate; Dihydroxyacetone phosphate; Glycerol 3-phosphate; Hydrogen Ion; Isotridecanoyl-CoA; LPA(i-13:0/0:0); NAD; NADH; PA(i-13:0/a-21:0); PG(i-13:0/a-21:0); PGP(i-13:0/a-21:0); Phosphate; Pyrophosphate; Water

References
PMID 16678169, PMID 21173190, PMID 22409430, PMID 18238778, PMID 16460752, PMID 24549054, PMID 7772607, PMID 14702039, PMID 17974005